A KEGG organism pathway
Organism: Sporomusa intestinalis JCM 13218
The steps and any description are KEGG's general ones. This genome's genes are matched to them by orthology.
Only part of this genome's gene assignments is listed here.

## Reactions
* (R)-Methylmalonyl-CoA <=> Succinyl-CoA (R00833, EC 5.4.99.2). Catalysed by methylmalonyl-CoA mutase: scpA (JCM13218_07840).
* Glycine => Ammonia. Glycine + Tetrahydrofolate + NAD+ <=> 5,10-Methylenetetrahydrofolate + Ammonia + CO2 + NADH + H+ (R01221, EC 1.4.1.27). Catalysed by dihydrolipoyl dehydrogenase: lpdA_1 (JCM13218_10730).
* Dihydrolipoylprotein => Lipoylprotein. Dihydrolipoylprotein + NAD+ <=> Lipoylprotein + NADH + H+ (R03815, EC 1.8.1.4). Catalysed by dihydrolipoyl dehydrogenase: lpdA_1.
* Pyruvate => Acetyl-CoA. Pyruvate + CoA + NAD+ <=> Acetyl-CoA + CO2 + NADH + H+ (R00209, EC 1.2.1.104). Catalysed by dihydrolipoyl dehydrogenase: lpdA_1.
* 2-Oxoglutarate => Succinyl-CoA. 2-Oxoglutarate + CoA + NAD+ <=> Succinyl-CoA + CO2 + NADH + H+ (R08549, EC 1.2.1.105). Catalysed by dihydrolipoyl dehydrogenase: lpdA_1.
* L-Serine => Ammonia + Pyruvate. L-Serine <=> Pyruvate + Ammonia (R00220, EC 4.3.1.19). Catalysed by threonine dehydratase: ilvA_2 (JCM13218_30830).

Name of this pathway: Carbon metabolism - Sporomusa intestinalis JCM 13218
KEGG pathway sspr01200
Class: Pathway map
